rk_C_griseus (natJimenez/eukaryo_methods): Synthesis and degradation of ketone bodies
Organism: an organism or community that the file does not name
4 reactions and 6 genes.
The model file names no subsystems; reactions are grouped by the subsystem or pathway that their identifiers have in BiGG, VMH, KEGG or MetaCyc, so a group may be only a fragment of its pathway.

1. (S)-3-hydroxy-3-methylglutaryl-CoA acetoacetate-lyase (acetyl-CoA-forming), EC 4.1.3.4
   (S)-3-Hydroxy-3-methylglutaryl-CoA ⇌ Acetyl-CoA + Acetoacetate  (system)
   Genes: EGW04774.1
   Note: Included by getKEGGModelForOrganism (using HMMs)

2. acetyl-CoA:acetoacetyl-CoA C-acetyltransferase (thioester-hydrolysing, carboxymethyl-forming), EC 2.3.3.10
   CoA + (S)-3-Hydroxy-3-methylglutaryl-CoA ⇌ H2O + Acetyl-CoA + Acetoacetyl-CoA  (system)
   Genes: EGW00729.1 or EGW09216.1
   Note: Included by getKEGGModelForOrganism (using HMMs)

3. succinyl-CoA:acetoacetate CoA-transferase, EC 2.8.3.5
   Succinyl-CoA + Acetoacetate ⇌ Succinate + Acetoacetyl-CoA  (system)
   Genes: EGV92843.1 or EGV92575.1
   Note: Included by getKEGGModelForOrganism (using HMMs)

4. (R)-3-Hydroxybutanoate:NAD+ oxidoreductase, EC 1.1.1.30
   NAD+ + (R)-3-Hydroxybutanoate ⇌ NADH + H+ + Acetoacetate  (system)
   Genes: EGV96362.1
   Note: Included by getKEGGModelForOrganism (using HMMs)

Genes: EGV92843.1, EGV92575.1, EGW04774.1, EGV96362.1, EGW00729.1, EGW09216.1